L_lactis_fbc_delGLNS (behzadk/ParaGEM): Glycerophospholipid metabolism
Organism: an organism or community that the file does not name
77 reactions and 12 genes.
The model file names no subsystems; reactions are grouped by the subsystem or pathway that their identifiers have in BiGG, VMH, KEGG or MetaCyc, so a group may be only a fragment of its pathway.

1. Acyl-(acyl carrier protein):phosphate acyltransferase (C12:0) (ACPPAT120)
   Dodecanoyl-ACP (n-C12:0ACP) + H+ + Phosphate -> Acyl carrier protein + Dodecanoly-phosphate (n-C12:0)  (cytosol)
   Genes: AAK04168_1

2. Acyl-phosphate:glycerol-3-phosphate acyltransferase (C12:0) (APG3PAT120)
   Dodecanoly-phosphate (n-C12:0) + Glycerol 3-phosphate -> 1-dodecanoyl-sn-glycerol 3-phosphate + H+ + Phosphate  (cytosol)
   Genes: AAK05076_1

3. 1-tetradecanoyl-sn-glycerol 3-phosphate O-acyltransferase (n-C12:0) (AGPAT120), EC 2.3.1.51
   1-dodecanoyl-sn-glycerol 3-phosphate + Dodecanoyl-ACP (n-C12:0ACP) -> Acyl carrier protein + 1,2-didodecanoyl-sn-glycerol 3-phosphate  (cytosol)

4. CDP-diacylglycerol synthetase (n-C12:0) (DASYN120), EC 2.7.7.41
   CTP + H+ + 1,2-didodecanoyl-sn-glycerol 3-phosphate -> CDP-1,2-didodecanoylglycerol + Diphosphate  (cytosol)
   Genes: AAK04833_1

5. Phosphatidylglycerol synthase (n-C12:0) (PGSA120), EC 2.7.8.5
   CDP-1,2-didodecanoylglycerol + Glycerol 3-phosphate -> CMP + H+ + Phosphatidylglycerophosphate (didodecanoyl, n-C12:0)  (cytosol)

6. Phosphatidate phosphatase (n-C12:0) (PAPA120)
   H2O + 1,2-didodecanoyl-sn-glycerol 3-phosphate -> 1,2-Diacyl-sn-glycerol (didodecanoyl, n-C12:0) + Phosphate  (cytosol)

7. Diacylglycerol kinase (n-C12:0) (DAGK120)
   1,2-Diacyl-sn-glycerol (didodecanoyl, n-C12:0) + ATP -> ADP + H+ + 1,2-didodecanoyl-sn-glycerol 3-phosphate  (cytosol)
   Genes: AAK04518_1 or AAK05185_1

8. Acyl-(acyl carrier protein):phosphate acyltransferase (C14:0) (ACPPAT140)
   H+ + Myristoyl-ACP (n-C14:0ACP) + Phosphate -> Acyl carrier protein + Tetradecanoyl-phosphate (n-C14:0)  (cytosol)
   Genes: AAK04168_1

9. Acyl-phosphate:glycerol-3-phosphate acyltransferase (C14:0) (APG3PAT140)
   Glycerol 3-phosphate + Tetradecanoyl-phosphate (n-C14:0) -> 1-tetradecanoyl-sn-glycerol 3-phosphate + H+ + Phosphate  (cytosol)
   Genes: AAK05076_1

10. 1-tetradecanoyl-sn-glycerol 3-phosphate O-acyltransferase (n-C14:0) (AGPAT140), EC 2.3.1.51
   1-tetradecanoyl-sn-glycerol 3-phosphate + Myristoyl-ACP (n-C14:0ACP) -> Acyl carrier protein + 1,2-ditetradecanoyl-sn-glycerol 3-phosphate  (cytosol)

11. CDP-diacylglycerol synthetase (n-C14:0) (DASYN140), EC 2.7.7.41
   CTP + H+ + 1,2-ditetradecanoyl-sn-glycerol 3-phosphate -> CDP-1,2-ditetradecanoylglycerol + Diphosphate  (cytosol)
   Genes: AAK04833_1

12. Phosphatidylserine syntase (n-C14:0) (PSSA140)
   CDP-1,2-ditetradecanoylglycerol + L-Serine -> CMP + H+ + Phosphatidylserine (ditetradecanoyl, n-C14:0)  (cytosol)

13. Phosphatidylserine decarboxylase (n-C14:0) (PSD140)
   H+ + Phosphatidylserine (ditetradecanoyl, n-C14:0) -> CO2 + Phosphatidylethanolamine (ditetradecanoyl, n-C14:0)  (cytosol)

14. Phosphatidate phosphatase (n-C14:0) (PAPA140)
   H2O + 1,2-ditetradecanoyl-sn-glycerol 3-phosphate -> 1,2-Diacyl-sn-glycerol (ditetradecanoyl, n-C14:0) + Phosphate  (cytosol)

15. Diacylglycerol kinase (n-C14:0) (DAGK140)
   1,2-Diacyl-sn-glycerol (ditetradecanoyl, n-C14:0) + ATP -> ADP + H+ + 1,2-ditetradecanoyl-sn-glycerol 3-phosphate  (cytosol)
   Genes: AAK04518_1 or AAK05185_1

16. Acylphosphatase (C14:0) (APH140)
   H2O + Tetradecanoyl-phosphate (n-C14:0) -> 2 H+ + Phosphate + Tetradecanoate (n-C14:0)  (cytosol)
   Genes: AAK04704_1

17. Acyl-(acyl carrier protein):phosphate acyltransferase (C14:1) (ACPPAT141)
   H+ + Phosphate + Cis-tetradec-7-enoyl-[acyl-carrier protein] (n-C14:1) -> Acyl carrier protein + Tetradecanoyl-phosphate (n-C14:1)  (cytosol)
   Genes: AAK04168_1

18. Acylphosphatase (C14:1) (APH141)
   H2O + Tetradecanoyl-phosphate (n-C14:1) -> 2 H+ + Phosphate + Tetradecenoate (n-C14:1)  (cytosol)
   Genes: AAK04704_1

19. 2-acyl-glycerophospho-ethanolamine acyltransferase (n-C14:1) (2AGPEAT141)
   2-Acyl-sn-glycero-3-phosphoethanolamine (n-C14:1) + ATP + Tetradecenoate (n-C14:1) -> AMP + Phosphatidylethanolamine (ditetradec-7-enoyl, n-C14:1) + Diphosphate  (cytosol)

20. Acyl-(acyl carrier protein):phosphate acyltransferase (C16:0) (ACPPAT160)
   H+ + Palmitoyl-ACP (n-C16:0ACP) + Phosphate -> Acyl carrier protein + Hexadecanoyl-phosphate (n-C16:0)  (cytosol)
   Genes: AAK04168_1

21. Acylphosphatase (C16:0) (APH160)
   H2O + Hexadecanoyl-phosphate (n-C16:0) -> 2 H+ + Hexadecanoate (n-C16:0) + Phosphate  (cytosol)
   Genes: AAK04704_1

22. Acyl-(acyl carrier protein):phosphate acyltransferase (C16:1) (ACPPAT161)
   H+ + Cis-hexadec-9-enoyl-[acyl-carrier protein] (n-C16:1) + Phosphate -> Acyl carrier protein + Hexadecanoyl-phosphate (n-C16:1)  (cytosol)
   Genes: AAK04168_1

23. Acylphosphatase (C16:1) (APH161)
   H2O + Hexadecanoyl-phosphate (n-C16:1) -> 2 H+ + Hexadecenoate (n-C16:1) + Phosphate  (cytosol)
   Genes: AAK04704_1

24. Acyl-(acyl carrier protein):phosphate acyltransferase (C18:0) (ACPPAT180)
   H+ + Octadecanoyl-ACP (n-C18:0ACP) + Phosphate -> Acyl carrier protein + Octadecanoyl-phosphate (n-C18:0)  (cytosol)
   Genes: AAK04168_1

25. Acyl-phosphate:glycerol-3-phosphate acyltransferase (C18:0) (APG3PAT180)
   Glycerol 3-phosphate + Octadecanoyl-phosphate (n-C18:0) -> 1-octadecanoyl-sn-glycerol 3-phosphate + H+ + Phosphate  (cytosol)
   Genes: AAK05076_1

26. 1-octadecanoyl-sn-glycerol 3-phosphate O-acyltransferase (n-C18:0) (AGPAT180), EC 2.3.1.51
   1-octadecanoyl-sn-glycerol 3-phosphate + Octadecanoyl-ACP (n-C18:0ACP) -> Acyl carrier protein + 1,2-dioctadecanoyl-sn-glycerol 3-phosphate  (cytosol)

27. CDP-diacylglycerol synthetase (n-C18:0) (DASYN180), EC 2.7.7.41
   CTP + H+ + 1,2-dioctadecanoyl-sn-glycerol 3-phosphate -> CDP-1,2-dioctadecanoylglycerol + Diphosphate  (cytosol)
   Genes: AAK04833_1

28. Phosphatidylserine syntase (n-C18:0) (PSSA180), EC 2.7.8.8
   CDP-1,2-dioctadecanoylglycerol + L-Serine -> CMP + H+ + Phosphatidylserine (dioctadecanoyl, n-C18:0)  (cytosol)

29. Phosphatidylserine decarboxylase (n-C18:0) (PSD180), EC 4.1.1.65
   H+ + Phosphatidylserine (dioctadecanoyl, n-C18:0) -> CO2 + Phosphatidylethanolamine (dioctadecanoyl, n-C18:0)  (cytosol)

30. Phosphatidate phosphatase (n-C18:0) (PAPA180)
   H2O + 1,2-dioctadecanoyl-sn-glycerol 3-phosphate -> 1,2-Diacyl-sn-glycerol (dioctadecanoyl, n-C18:0) + Phosphate  (cytosol)

31. Diacylglycerol kinase (n-C18:0) (DAGK180)
   1,2-Diacyl-sn-glycerol (dioctadecanoyl, n-C18:0) + ATP -> ADP + H+ + 1,2-dioctadecanoyl-sn-glycerol 3-phosphate  (cytosol)
   Genes: AAK04518_1 or AAK05185_1

32. Acylphosphatase (C18:0) (APH180)
   H2O + Octadecanoyl-phosphate (n-C18:0) -> 2 H+ + Octadecanoate (n-C18:0) + Phosphate  (cytosol)
   Genes: AAK04704_1

33. Acyl-(acyl carrier protein):phosphate acyltransferase (C18:1) (ACPPAT181)
   H+ + Cis-octadec-11-enoyl-[acyl-carrier protein] (n-C18:1) + Phosphate -> Acyl carrier protein + Octadecanoyl-phosphate (n-C18:1)  (cytosol)
   Genes: AAK04168_1

34. Acyl-phosphate:glycerol-3-phosphate acyltransferase (C18:1) (APG3PAT181)
   Glycerol 3-phosphate + Octadecanoyl-phosphate (n-C18:1) -> 1-octadec-11-enoyl-sn-glycerol 3-phosphate + H+ + Phosphate  (cytosol)
   Genes: AAK05076_1

35. 1-octadec-7-enoyl-sn-glycerol 3-phosphate O-acyltransferase (n-C18:1) (AGPAT181), EC 2.3.1.51
   1-octadec-11-enoyl-sn-glycerol 3-phosphate + Cis-octadec-11-enoyl-[acyl-carrier protein] (n-C18:1) -> Acyl carrier protein + 1,2-dioctadec-11-enoyl-sn-glycerol 3-phosphate  (cytosol)

36. CDP-diacylglycerol synthetase (n-C18:1) (DASYN181), EC 2.7.7.41
   CTP + H+ + 1,2-dioctadec-11-enoyl-sn-glycerol 3-phosphate -> CDP-1,2-dioctadec-11-enoylglycerol + Diphosphate  (cytosol)
   Genes: AAK04833_1

37. Phosphatidylserine syntase (n-C18:1) (PSSA181), EC 2.7.8.8
   CDP-1,2-dioctadec-11-enoylglycerol + L-Serine -> CMP + H+ + Phosphatidylserine (dioctadec-11-enoyl, n-C18:1)  (cytosol)

38. Phosphatidylserine decarboxylase (n-C18:1) (PSD181), EC 4.1.1.65
   H+ + Phosphatidylserine (dioctadec-11-enoyl, n-C18:1) -> CO2 + Phosphatidylethanolamine (dioctadec-11-enoyl, n-C18:1)  (cytosol)

39. Phosphatidate phosphatase (n-C18:1) (PAPA181)
   H2O + 1,2-dioctadec-11-enoyl-sn-glycerol 3-phosphate -> 1,2-Diacyl-sn-glycerol (dioctadec-11-enoyl, n-C18:1) + Phosphate  (cytosol)

40. Diacylglycerol kinase (n-C18:1) (DAGK181)
   1,2-Diacyl-sn-glycerol (dioctadec-11-enoyl, n-C18:1) + ATP -> ADP + H+ + 1,2-dioctadec-11-enoyl-sn-glycerol 3-phosphate  (cytosol)
   Genes: AAK04518_1 or AAK05185_1

41. Acylphosphatase (C18:1) (APH181)
   H2O + Octadecanoyl-phosphate (n-C18:1) -> 2 H+ + Octadecenoate (n-C18:1) + Phosphate  (cytosol)
   Genes: AAK04704_1

42. Aldose reductase (acetol) (ALR4x)
   Acetol + H+ + NADH -> (R)-Propane-1,2-diol + NAD+  (cytosol)

43. Diacylglycerol kinase (n-C16:0) (DAGK160), EC 2.7.1.107
   1,2-Diacyl-sn-glycerol (dihexadecanoyl, n-C16:0) + ATP -> ADP + H+ + 1,2-dihexadecanoyl-sn-glycerol 3-phosphate  (cytosol)
   Genes: AAK04518_1 or AAK05185_1

44. CDP-diacylglycerol synthetase (n-C16:0) (DASYN160), EC 2.7.7.41
   CTP + H+ + 1,2-dihexadecanoyl-sn-glycerol 3-phosphate -> CDP-1,2-dihexadecanoylglycerol + Diphosphate  (cytosol)
   Genes: AAK04833_1

45. CDPPT160
   CDP-1,2-dihexadecanoylglycerol + Myo-Inositol -> CMP + H+ + Phosphatidyl 1D myo inositol  (cytosol)

46. Phosphatidylserine syntase (n-C16:0) (PSSA160), EC 2.7.8.8
   CDP-1,2-dihexadecanoylglycerol + L-Serine -> CMP + H+ + Phosphatidylserine (dihexadecanoyl, n-C16:0)  (cytosol)

47. Phosphatidylserine decarboxylase (n-C16:0) (PSD160), EC 4.1.1.65
   H+ + Phosphatidylserine (dihexadecanoyl, n-C16:0) -> CO2 + Phosphatidylethanolamine (dihexadecanoyl, n-C16:0)  (cytosol)

48. Lysophospholipase L2 (2-acylglycerophosphotidate, n-C12:0) (LPLIPAL2A120), EC 3.1.1.5
   2-dodecanoyl-sn-glycerol 3-phosphate + H2O -> Dodecanoate (n-C12:0) + Glycerol 3-phosphate + 2 H+  (cytosol)

49. Glycerol-3-phosphate acyltransferase (C12:0) (G3PAT120), EC 2.3.1.15
   Dodecanoyl-ACP (n-C12:0ACP) + Glycerol 3-phosphate -> 1-dodecanoyl-sn-glycerol 3-phosphate + Acyl carrier protein  (cytosol)
   Genes: AAK04168_1

50. Glycerol-3-phosphate acyltransferase (C14:0) (G3PAT140), EC 2.3.1.15
   Glycerol 3-phosphate + Myristoyl-ACP (n-C14:0ACP) -> 1-tetradecanoyl-sn-glycerol 3-phosphate + Acyl carrier protein  (cytosol)
   Genes: AAK04168_1

51. Glycerol-3-phosphate acyltransferase (C16:0) (G3PAT160), EC 2.3.1.15
   Glycerol 3-phosphate + Palmitoyl-ACP (n-C16:0ACP) -> 1-hexadecanoyl-sn-glycerol 3-phosphate + Acyl carrier protein  (cytosol)
   Genes: AAK04168_1 or AAK05076_1

52. 1-hexadecanoyl-sn-glycerol 3-phosphate O-acyltransferase (n-C16:0) (AGPAT160), EC 2.3.1.51
   1-hexadecanoyl-sn-glycerol 3-phosphate + Palmitoyl-ACP (n-C16:0ACP) -> Acyl carrier protein + 1,2-dihexadecanoyl-sn-glycerol 3-phosphate  (cytosol)

53. Glycerol-3-phosphate acyltransferase (C18:0) (G3PAT180), EC 2.3.1.15
   Glycerol 3-phosphate + Octadecanoyl-ACP (n-C18:0ACP) -> 1-octadecanoyl-sn-glycerol 3-phosphate + Acyl carrier protein  (cytosol)
   Genes: AAK04168_1 or AAK05076_1

54. Glycerol-3-phosphate acyltransferase (C18:1) (G3PAT181), EC 2.3.1.15
   Glycerol 3-phosphate + Cis-octadec-11-enoyl-[acyl-carrier protein] (n-C18:1) -> 1-octadec-11-enoyl-sn-glycerol 3-phosphate + Acyl carrier protein  (cytosol)
   Genes: AAK04168_1 or AAK05076_1

55. Glycerol-3-phosphate dehydrogenase (NAD) (G3PD1), EC 1.1.1.94
   Glycerol 3-phosphate + NAD+ <-> Dihydroxyacetone phosphate + H+ + NADH  (cytosol)
   Genes: AAK05436_1

56. Glycerol 3 phosphate dehydrogenase  menaquinone 7 (G3PD4)
   Glycerol 3-phosphate + Menaquinone 7 -> Dihydroxyacetone phosphate + Menaquinol 7  (cytosol)
   Genes: AAK05343_1

57. Lysophospholipase L2 (2-acylglycerophosphotidate, n-C14:0) (LPLIPAL2A140), EC 3.1.1.5
   2-tetradecanoyl-sn-glycerol 3-phosphate + H2O -> Glycerol 3-phosphate + 2 H+ + Tetradecanoate (n-C14:0)  (cytosol)

58. Lysophospholipase L2 (2-acylglycerophosphotidate, n-C18:0) (LPLIPAL2A180), EC 3.1.1.5
   2-octadecanoyl-sn-glycerol 3-phosphate + H2O -> Glycerol 3-phosphate + 2 H+ + Octadecanoate (n-C18:0)  (cytosol)

59. Lysophospholipase L2 (2-acylglycerophosphotidate, n-C18:1) (LPLIPAL2A181)
   2-octadec-11-enoyl-sn-glycerol 3-phosphate + H2O -> Glycerol 3-phosphate + 2 H+ + Octadecenoate (n-C18:1)  (cytosol)

60. Lysophospholipase L2 (2-acylglycerophosphoethanolamine, n-C14:0) (LPLIPAL2E140)
   2-Acyl-sn-glycero-3-phosphoethanolamine (n-C14:0) + H2O -> Sn-Glycero-3-phosphoethanolamine + H+ + Tetradecanoate (n-C14:0)  (cytosol)

61. Glycerophosphodiester phosphodiesterase (Glycerophosphoethanolamine) (GPDDA2), EC 3.1.4.46
   Sn-Glycero-3-phosphoethanolamine + H2O -> Ethanolamine + Glycerol 3-phosphate + H+  (cytosol)
   Genes: AAK04162_1 or AAK04315_1 or AAK06095_1

62. Lysophospholipase L2 (2-acylglycerophosphoethanolamine, n-C16:0) (LPLIPAL2E160), EC 3.1.1.5
   2-Acyl-sn-glycero-3-phosphoethanolamine (n-C16:0) + H2O -> Sn-Glycero-3-phosphoethanolamine + H+ + Hexadecanoate (n-C16:0)  (cytosol)
   Genes: AAK05664_1

63. Lysophospholipase L2 (2-acylglycerophosphoethanolamine, n-C18:0) (LPLIPAL2E180), EC 3.1.1.5
   2-Acyl-sn-glycero-3-phosphoethanolamine (n-C18:0) + H2O -> Sn-Glycero-3-phosphoethanolamine + H+ + Octadecanoate (n-C18:0)  (cytosol)
   Genes: AAK05664_1

64. Lysophospholipase L2 (2-acylglycerophosphoethanolamine, n-C18:1) (LPLIPAL2E181)
   2-Acyl-sn-glycero-3-phosphoethanolamine (n-C18:1) + H2O -> Sn-Glycero-3-phosphoethanolamine + H+ + Octadecenoate (n-C18:1)  (cytosol)

65. Lysophospholipase L2 (2-acylglycerophosphoglycerol, n-C12:0) (LPLIPAL2G120)
   2-Acyl-sn-glycero-3-phosphoglycerol (n-C12:0) + H2O -> Dodecanoate (n-C12:0) + Glycerophosphoglycerol + H+  (cytosol)

66. Glycerophosphodiester phosphodiesterase (Glycerophosphoglycerol) (GPDDA4), EC 3.1.4.46
   Glycerophosphoglycerol + H2O -> Glycerol + Glycerol 3-phosphate + H+  (cytosol)
   Genes: AAK04162_1 or AAK04315_1 or AAK06095_1

67. Phosphatidylglycerol phosphate phosphatase (periplasm, n-C14:0) (PGPP120pp), EC 3.1.3.27
   H2O + Phosphatidylglycerophosphate (didodecanoyl, n-C12:0) -> Phosphatidylglycerol (didodecanoyl, n-C12:0) + Phosphate  (periplasm)

68. Phospholipase A1 (phosphatidylglycerol, n-C12:0) (periplasm) (PLIPA1G120pp)
   H2O + Phosphatidylglycerol (didodecanoyl, n-C12:0) -> 2-Acyl-sn-glycero-3-phosphoglycerol (n-C12:0) + Dodecanoate (n-C12:0) + H+  (periplasm)

69. Phospholipase A1 (phosphatidate, n-C12:0) (periplasm) (PLIPA1A120pp), EC 3.1.1.32
   H2O + 1,2-didodecanoyl-sn-glycerol 3-phosphate -> 2-dodecanoyl-sn-glycerol 3-phosphate + Dodecanoate (n-C12:0)  (periplasm)

70. Phospholipase A1 (phosphatidate, n-C14:0) (periplasm) (PLIPA1A140pp), EC 3.1.1.32
   H2O + 1,2-ditetradecanoyl-sn-glycerol 3-phosphate -> 2-tetradecanoyl-sn-glycerol 3-phosphate + Tetradecanoate (n-C14:0)  (periplasm)

71. Phospholipase A1 (phosphatidate, n-C18:0) (periplasm) (PLIPA1A180pp), EC 3.1.1.32
   H2O + 1,2-dioctadecanoyl-sn-glycerol 3-phosphate -> 2-octadecanoyl-sn-glycerol 3-phosphate + Octadecanoate (n-C18:0)  (periplasm)

72. Phospholipase A1 (phosphatidate, n-C18:1) (periplasm) (PLIPA1A181pp)
   H2O + 1,2-dioctadec-11-enoyl-sn-glycerol 3-phosphate -> 2-octadec-11-enoyl-sn-glycerol 3-phosphate + Octadecenoate (n-C18:1)  (periplasm)

73. Phospholipase A1 (phosphatidylethanolamine, n-C14:0) (periplasm) (PLIPA1E140pp)
   H2O + Phosphatidylethanolamine (ditetradecanoyl, n-C14:0) -> 2-Acyl-sn-glycero-3-phosphoethanolamine (n-C14:0) + H+ + Tetradecanoate (n-C14:0)  (periplasm)

74. Phospholipase A1 (phosphatidylethanolamine, n-C14:1) (periplasm) (PLIPA1E141pp)
   H2O + Phosphatidylethanolamine (ditetradec-7-enoyl, n-C14:1) -> 2-Acyl-sn-glycero-3-phosphoethanolamine (n-C14:1) + H+ + Tetradecenoate (n-C14:1)  (periplasm)

75. Phospholipase A1 (phosphatidylethanolamine, n-C16:0) (periplasm) (PLIPA1E160pp), EC 3.1.1.32
   H2O + Phosphatidylethanolamine (dihexadecanoyl, n-C16:0) -> 2-Acyl-sn-glycero-3-phosphoethanolamine (n-C16:0) + H+ + Hexadecanoate (n-C16:0)  (periplasm)

76. Phospholipase A1 (phosphatidylethanolamine, n-C18:0) (periplasm) (PLIPA1E180pp), EC 3.1.1.32
   H2O + Phosphatidylethanolamine (dioctadecanoyl, n-C18:0) -> 2-Acyl-sn-glycero-3-phosphoethanolamine (n-C18:0) + H+ + Octadecanoate (n-C18:0)  (periplasm)

77. Phospholipase A1 (phosphatidylethanolamine, n-C18:1) (periplasm) (PLIPA1E181pp)
   H2O + Phosphatidylethanolamine (dioctadec-11-enoyl, n-C18:1) -> 2-Acyl-sn-glycero-3-phosphoethanolamine (n-C18:1) + H+ + Octadecenoate (n-C18:1)  (periplasm)

Genes: AAK04168_1, AAK05076_1, AAK04704_1, AAK04518_1, AAK05185_1, AAK04833_1, AAK05436_1, AAK05343_1, AAK04162_1, AAK04315_1, AAK06095_1, AAK05664_1